Sterol biosynthesis in Saccharomyces cerevisiae
Subsystem of Lahtvee2016 - Automatically generated model for S. cerevisiae - temp38_2 (BioModels MODEL1511100029), a genome-scale metabolic model of Saccharomyces cerevisiae. It holds 30 reactions.

reaction | equation | compartment | EC | gene rule | PMID
Mevalonate kinase | ATP + (R)-mevalonate -> ADP + (R)-5-phosphomevalonate | cytosol | 2.7.1.36 | - | -
Phosphomevalonate kinase | ATP + (R)-5-phosphomevalonate -> ADP + (R)-5-diphosphomevalonate | cytosol | 2.7.4.2 | - | -
Diphosphomevalonate decarboxylase | ATP + (R)-5-diphosphomevalonate -> ADP + isopentenyl diphosphate + CO2 + phosphate | cytosol | 4.1.1.33 | - | -
Dimethylallyltranstransferase | isopentenyl diphosphate + dimethylallyl diphosphate -> geranyl diphosphate + diphosphate | cytosol | 2.5.1.1 | - | -
Geranyltranstransferase | geranyl diphosphate + isopentenyl diphosphate -> 2-trans,6-trans-farnesyl diphosphate + diphosphate | cytosol | 2.5.1.10 | - | -
Squalene synthetase | 2 2-trans,6-trans-farnesyl diphosphate -> presqualene diphosphate + diphosphate | cytosol | 2.5.1.21 | - | -
Squalene synthetase | NADPH + presqualene diphosphate -> NADP(+) + squalene + diphosphate | cytosol | 2.5.1.21 | - | -
3-hydroxy-3-methylglutaryl-coenzyme A reductase 1 | 2 NADP(+) + CoA + (R)-mevalonate <-> 2 NADPH + (S)-3-hydroxy-3-methylglutaryl-CoA | cytosol | 1.1.1.34 | - | -
Hydroxymethylglutaryl-CoA synthase | CoA + (S)-3-hydroxy-3-methylglutaryl-CoA <-> acetyl-CoA + acetoacetyl-CoA + H2O | cytosol | 2.3.3.10 | - | -
Squalene monooxygenase | NADPH + squalene + O2 -> NADP(+) + (S)-2,3-epoxysqualene + H2O | cytosol | 1.14.13.132 | - | -
Lanosterol synthase | (S)-2,3-epoxysqualene -> lanosterol | cytosol | 5.4.99.7 | - | -
Cytochrome P450 51 | 3 NADPH + lanosterol + 3 O2 -> 3 NADP(+) + 4,4-dimethylcholesta-8,14,24-trienol + formate + 4 H2O | cytosol | 1.14.13.70 | - | -
C-14 sterol reductase | NADPH + 4,4-dimethylcholesta-8,14,24-trienol -> NADP(+) + 4,4-dimethylzymosterol | cytosol | 1.3.1.70 | - | -
C-4 methylsterol oxidase | 4,4-dimethylzymosterol + 3 O2 -> intermediate methylzymosterol I | cytosol | 1.14.13.72 | - | -
Sterol-4-alpha-carboxylate 3-dehydrogenase, decarboxylating | intermediate methylzymosterol I -> CO2 + intermediate methylzymosterol II | cytosol | 1.1.1.170 | - | -
3-keto-steroid reductase | NADPH + intermediate methylzymosterol II -> NADP(+) + 4alpha-methylzymosterol | cytosol | 1.1.1.270 | - | -
C-4 methylsterol oxidase | 4alpha-methylzymosterol + 3 O2 -> intermediate zymosterol I | cytosol | 1.14.13.72 | - | -
Sterol-4-alpha-carboxylate 3-dehydrogenase, decarboxylating | intermediate zymosterol I -> CO2 + intermediate zymosterol II | cytosol | 1.1.1.170 | - | -
3-keto-steroid reductase | NADPH + intermediate zymosterol II -> NADP(+) + zymosterol | cytosol | 1.1.1.270 | - | -
Sterol 24-C-methyltransferase | S-adenosyl-L-methionine + zymosterol -> S-adenosyl-L-homocysteine + fecosterol | cytosol | 2.1.1.41 | - | -
C-8 sterol isomerase | fecosterol -> episterol | cytosol | 5.-.-.- | - | -
C-5 sterol desaturase | NADPH + episterol + O2 -> NADP(+) + 2 H2O + 5,7,24(28)-ergostatrienol | cytosol | 1.3.3.- | - | -
Cytochrome P450 61 | NADPH + 5,7,24(28)-ergostatrienol -> NADP(+) + ergosta-5,7,22,24(28)-tetraen-3beta-ol | cytosol | 1.14.14.- | - | -
Delta(24(24(1)))-sterol reductase | NADPH + ergosta-5,7,22,24(28)-tetraen-3beta-ol -> NADP(+) + ergosterol | cytosol | 1.3.1.71 | - | -
Sterol O-acyltransferase | ergosterol + acyl CoAs -> CoA + ergosterol-ester | cytosol | 2.3.1.26 | - | -
Sterol esterase | H2O + ergosterol-ester -> ergosterol + acyl acids | cytosol | 3.1.1.13 | - | -
Isopentenyl-diphosphate Delta-isomerase | isopentenyl diphosphate <-> dimethylallyl diphosphate | cytosol | 5.3.3.2 | - | -
Mevalonate kinase | (R)-mevalonate + CTP -> (R)-5-phosphomevalonate + CDP | cytosol | 2.7.1.36 | - | -
Mevalonate kinase | GTP + (R)-mevalonate -> GDP + (R)-5-phosphomevalonate | cytosol | 2.7.1.36 | - | -
Mevalonate kinase | (R)-mevalonate + UTP -> (R)-5-phosphomevalonate + UDP | cytosol | 2.7.1.36 | - | -